Pathway: Acarbose and validamycin biosynthesis - Sinorhizobium meliloti SM11
KEGG pathway smx00525
Organism: Sinorhizobium meliloti SM11 (Prokaryotes > Bacteria > Alphaproteobacteria > Sinorhizobium)
Derived from the reference map by orthology, which does not show that the pathway is active here.
Class: Metabolism > Biosynthesis of other secondary metabolites

[Reactions]
  D-Glucose 1-phosphate => dTDP-glucose. dTTP + D-Glucose 1-phosphate <=> Diphosphate + dTDP-glucose (R02328, EC 2.7.7.24). Catalysed by glucose-1-phosphate thymidylyltransferase: expA7 (SM11_pD0697), rmlA2 (SM11_pD1003).
  dTDP-glucose => dTDP-4-oxo-6-deoxy-D-glucose. dTDP-glucose <=> dTDP-4-oxo-6-deoxy-D-glucose + H2O (R06513, EC 4.2.1.46). Catalysed by dTDP-glucose 4,6-dehydratase: expA9 (SM11_pD0695), rmlB2 (SM11_pD1005).

[Compounds on the reference map, across all species]
D-Glucose 1-phosphate; dTDP-glucose; dTDP-4-amino-4,6-dideoxy-D-glucose; Acarbose; dTDP-4-oxo-6-deoxy-D-glucose; Validamycin A; 2-epi-5-epi-Valiolone; 2-epi-5-epi-Valiolone 7-phosphate; 5-epi-Valiolone 7-phosphate; 5-epi-Valiolone; 2-Keto-5-epi-valiolone; Valienone; Valienone 7-phosphate; Salbostatin; Cetoniacytone A; Validoxylamine A; alpha-D-Sedoheptulopyranose 7-phosphate; Acarbose 7IV-phosphate; 5-epi-Valiolol 7-phosphate; 1-epi-Valienol 7-phosphate; 1,7-Diphospho-1-epi-valienol; NDP-1-epi-valienol 7-phosphate; dTDP-acarviose-7-phosphate; 1-epi-Valienol 1-phosphate; NDP-1-epi-valienol; Salbostatin 6'-phosphate; Validamine 7-phosphate; Validone 7-phosphate; Validoxylamine A 7'-phosphate; 2-Amino-5-epi-valiolone; 2-Aminovalienone; Cetoniacytone B; Validamycin B; Valienol 1-phosphate; GDP-valienol; Valienol 7-phosphate

[Related pathways]
  Pentose phosphate pathway; Amino sugar and nucleotide sugar metabolism
